Ubiquinone and other terpenoid-quinone biosynthesis in Saccharomyces cerevisiae S288C
Subsystem of Model Exported from COBRA Toolbox (hongzhonglu/yeast_GEM_multi_omics_analysis), a genome-scale metabolic model of Saccharomyces cerevisiae S288C. It holds 5 reactions and 3 genes.

reaction | equation | compartment | EC | gene rule | PMID
r_0043: 3-hexaprenyl-4,5-dihydroxybenzoate hydroxylase | 3-hexaprenyl-4-hydroxybenzoic acid + 0.5 oxygen -> 3-hexaprenyl-4,5-dihydroxybenzoic acid | cytoplasm | - | YAH1 [YPL252C] or ARH1 [YDR376W] | -
r_0070: 4-hydroxybenzoate formation | 4-hydroxybenzoyl-CoA + H2O -> 4-hydroxybenzoate + CoA + H+ | cytoplasm | - | - | -
r_0555: hydroxybenzoate octaprenyltransferase | 4-hydroxybenzoate + hexaprenyl diphosphate -> 3-hexaprenyl-4-hydroxybenzoic acid + diphosphate | cytoplasm | - | COQ2 [YNR041C] | -
r_0461: geranylgeranyltranstransferase | geranylgeranyl diphosphate + isopentenyl diphosphate -> diphosphate + pentaprenyl diphosphate | cytoplasm | - | - | -
r_1685: chorismate pyruvate lyase | chorismate -> 4-hydroxybenzoate + pyruvate | cytoplasm | - | - | -

Genes: YAH1, ARH1, COQ2